KBase model GCF_000376545.2: Arginine and proline metabolism
Organism: Tritonibacter mobilis F1926
25 reactions and 32 genes.
The model file names no subsystems; reactions are grouped by the subsystem or pathway that their identifiers have in BiGG, VMH, KEGG or MetaCyc, so a group may be only a fragment of its pathway.

1. trans-4-Hydroxy-L-proline 2-epimerase, EC 5.1.1.8
   trans-4-Hydroxy-L-proline <-> cis-4-Hydroxy-D-proline  (cytosol)
   Genes: K529_RS19755

2. 1-Pyrroline-4-hydroxy-2-carboxylate aminohydrolase (decyclizing), EC 3.5.4.22
   NH3 + 2,5-Dioxopentanoate -> H2O + H+ + 1-Pyrroline-4-hydroxy-2-carboxylate  (cytosol)
   Genes: K529_RS19760

3. N2-Acetyl-L-ornithine:2-oxoglutarate aminotransferase, EC 2.6.1.11
   2-Oxoglutarate + N-Acetylornithine <-> L-Glutamate + 2-Acetamido-5-oxopentanoate  (cytosol)
   Genes: K529_RS10030

4. ATP:L-glutamate 5-phosphotransferase, EC 2.7.2.11
   ATP + L-Glutamate <-> ADP + L-Glutamyl 5-phosphate  (cytosol)
   Genes: proB

5. L-glutamate-5-semialdehyde:NADP+ 5-oxidoreductase (phosphorylating), EC 1.2.1.41
   NADPH + H+ + L-Glutamyl 5-phosphate -> NADP + Phosphate + L-Glutamate5-semialdehyde  (cytosol)
   Genes: K529_RS07345

6. L-glutamate 5-semialdehyde dehydratase (spontaneous)
   L-Glutamate5-semialdehyde -> H2O + H+ + 1-Pyrroline-5-carboxylate  (cytosol)

7. Proline dehydrogenase, EC 1.5.99.8
   FAD + L-Proline <-> FADH2 + 1-Pyrroline-5-carboxylate  (cytosol)
   Genes: putA

8. L-Proline:NADP+ 5-oxidoreductase, EC 1.5.1.2
   NADP + L-Proline <-> NADPH + 2 H+ + 1-Pyrroline-5-carboxylate  (cytosol)
   Genes: proC and K529_RS19130

9. L-Proline:NAD+ 5-oxidoreductase, EC 1.5.1.2
   NAD + L-Proline <-> NADH + 2 H+ + 1-Pyrroline-5-carboxylate  (cytosol)
   Genes: proC and K529_RS19130

10. L-Glutamate 5-semialdehyde:NAD+ oxidoreductase, EC 1.2.1.88, 1.5.1.12
   H2O + NAD + L-Glutamate5-semialdehyde -> NADH + L-Glutamate + 2 H+  (cytosol)
   Genes: putA

11. Acetyl-CoA:L-glutamate N-acetyltransferase, EC 2.3.1.1
   Acetyl-CoA + L-Glutamate -> CoA + H+ + N-Acetyl-L-glutamate  (cytosol)
   Genes: argJ

12. N2-Acetyl-L-ornithine:L-glutamate N-acetyltransferase, EC 2.3.1.35
   L-Glutamate + N-Acetylornithine <-> Ornithine + N-Acetyl-L-glutamate  (cytosol)
   Genes: argJ

13. L-ornithine ammonia-lyase (cyclizing; L-proline-forming), EC 4.3.1.12
   Ornithine -> NH3 + L-Proline  (cytosol)
   Genes: K529_RS12940 and K529_RS07560 and bhcD and lhpI

14. N2-Acetyl-L-ornithine amidohydrolase, EC 3.5.1.14, 3.5.1.16
   H2O + N-Acetylornithine <-> Acetate + Ornithine  (cytosol)
   Genes: argE and K529_RS15620 and argE

15. Carbamoyl-phosphate:L-ornithine carbamoyltransferase, EC 2.1.3.3
   Ornithine + Carbamoylphosphate -> Phosphate + H+ + Citrulline  (cytosol)
   Genes: argF

16. L-ornithine carboxy-lyase (putrescine-forming), EC 4.1.1.17
   Ornithine + H+ -> CO2 + Putrescine  (cytosol)

17. ATP:N-acetyl-L-glutamate 5-phosphotransferase, EC 2.7.2.8
   ATP + N-Acetyl-L-glutamate <-> ADP + n-acetylglutamyl-phosphate  (cytosol)
   Genes: argB

18. N-acetyl-L-glutamate-5-semialdehyde:NADP+ 5-oxidoreductase (phosphrylating), EC 1.2.1.38
   NADPH + H+ + n-acetylglutamyl-phosphate -> NADP + Phosphate + 2-Acetamido-5-oxopentanoate  (cytosol)
   Genes: argC

19. 4-Guanidinobutanamide amidohydrolase, EC 3.5.1.4
   H2O + 4-Guanidinobutanamide -> NH3 + 4-Guanidinobutanoate  (cytosol)
   Genes: K529_RS14795

20. L-Arginine amidinohydrolase, EC 3.5.3.1
   H2O + L-Arginine -> Ornithine + Urea  (cytosol)
   Genes: rocF

21. trans-4-Hydroxy-L-proline:(acceptor) oxidoreductase, EC 1.5.-.-
   FAD + trans-4-Hydroxy-L-proline <-> FADH2 + 3-Hydroxy-L-1-pyrroline-5-carboxylate  (cytosol)
   Genes: putA

22. Agmatine amidinohydrolase, EC 3.5.3.11
   H2O + Agmatine -> Urea + Putrescine  (cytosol)
   Genes: speB

23. 4-Aminobutyraldehyde:NAD+ oxidoreductase, EC 1.2.1.3
   H2O + NADP + 4-Aminobutanal -> NADPH + 2 H+ + GABA  (cytosol)
   Genes: K529_RS19970 and K529_RS09330 and K529_RS00550 and K529_RS10985 and K529_RS00435 and K529_RS13645 and adh

24. 4-aminobutanal:NAD+ 1-oxidoreductase, EC 1.2.1.-, 1.2.1.19, 1.2.1.3
   H2O + NAD + 4-Aminobutanal -> NADH + 2 H+ + GABA  (cytosol)
   Genes: K529_RS19970 and K529_RS09330 and K529_RS00550 and K529_RS10985 and K529_RS00435 and K529_RS13645 and adh

25. Urea-1-carboxylate amidohydrolase, EC 3.5.1.54
   H2O + 3 H+ + Allophanate -> 2 CO2 + 2 NH3  (cytosol)
   Genes: K529_RS21125 and K529_RS03580 and K529_RS21120 and K529_RS03585

Genes: K529_RS19755, proB, argJ, K529_RS19760, K529_RS12940, K529_RS07560, bhcD, lhpI, putA, K529_RS10030, K529_RS14795, argB, rocF, proC, K529_RS19130, argE, K529_RS15620, speB, K529_RS19970, K529_RS09330, K529_RS00550, K529_RS10985, K529_RS00435, K529_RS13645, adh, K529_RS07345, argC, K529_RS21125, K529_RS03580, K529_RS21120, K529_RS03585, argF